# Sulfur relay system - Achromobacter sp. E1
KEGG pathway achm04122
Organism: Achromobacter sp. E1 (Prokaryotes > Bacteria > Betaproteobacteria > Achromobacter)
Genes are placed on KEGG's reference pathway by orthology. The organism may not use every step.
Only part of this genome's gene assignments is listed here.
Class: Genetic Information Processing > Folding, sorting and degradation

Genes:
  mnmA (V6V88_07940): tRNA-uridine 2-sulfurtransferase [K00566; EC 2.8.1.13]
  V6V88_07500: sulfurtransferase [K01011; EC 2.8.1.1, 2.8.1.2]
  thiS (V6V88_24470): sulfur carrier protein [K03154]
  V6V88_21265: molybdenum cofactor biosynthesis protein MoaE [K03635; EC 2.8.1.12]
  moaC (V6V88_21255): cyclic pyranopterin monophosphate synthase [K03637; EC 4.6.1.17]
  moaB (V6V88_21270): molybdopterin adenylyltransferase [K03638; EC 2.7.7.75]
  moaA (V6V88_14875): GTP 3',8-cyclase [K03639; EC 4.1.99.22]
  moaA (V6V88_21285): GTP 3',8-cyclase [K03639; EC 4.1.99.22]
  mog (V6V88_20905): molybdopterin adenylyltransferase [K03831; EC 2.7.7.75]
  V6V88_08740: sulfurtransferase TusA family protein [K04085; EC 2.8.1.-]
  moeB (V6V88_25685): molybdopterin-synthase adenylyltransferase [K21029; EC 2.7.7.80]
